One subsystem of AGORA2 Salmonella enterica subsp enterica serovar Typhimurium str UK 1, a genome-scale metabolic model of Salmonella enterica subsp enterica serovar Typhimurium str UK 1, version 2.01: 4 reactions and 9 genes.

1. geranyl-diphosphate diphosphate-lyase [(3R)-linalool-forming]
   Geranyl diphosphate + H2O <-> (3R)-Linalool + Diphosphate  (cytosol)
   Genes: WP_000424187.1 or STMUK_RS05290

2. geranial:NAD+ oxidoreductase
   H2O + NAD+ + trans-Citral <-> Geranic acid + 2 H+ + NADH  (cytosol)
   Genes: STMUK_RS17850 or WP_000799940.1 or WP_001289141.1

3. 3-hydroxy-5-methylhex-4-enoyl-CoA:NAD+ oxidoreductase
   3-Hydroxy-5-methylhex-4-enoyl-CoA + NAD+ <-> 5-Methyl-3-oxo-4-hexenoyl-CoA + H+ + NADH  (cytosol)
   Genes: STMUK_RS12260 or STMUK_RS20065

4. 3-hydroxy-3-(4-methylpent-3-en-1-yl)glutaryl-CoA acetate-lyase
   3-Hydroxy-3-(4-methylpent-3-en-1-yl)glutaryl-CoA <-> 7-Methyl-3-oxo-6-octenoyl-CoA + Acetate  (cytosol)
   Genes: STMUK_RS16850 or WP_001029667.1

Genes: WP_000424187.1, STMUK_RS05290, STMUK_RS17850, WP_000799940.1, WP_001289141.1, STMUK_RS12260, STMUK_RS20065, STMUK_RS16850, WP_001029667.1

Subsystem: Geraniol degradation